# Microbial metabolism in diverse environments - Stenotrophomonas maltophilia JV3 (part 2 of 2)
KEGG pathway buj01120
Organism: Stenotrophomonas maltophilia JV3 (Prokaryotes > Bacteria > other Gammaproteobacteria > Stenotrophomonas)
The steps and any description are KEGG's general ones. This genome's genes are matched to them by orthology.

## Further reactions
* Pyruvate <=> Acetyl-CoA. Pyruvate + CoA + NAD+ <=> Acetyl-CoA + CO2 + NADH + H+ (R00209, EC 1.2.1.104). Catalysed by pyruvate dehydrogenase E1 component: BurJV3_0395, BurJV3_1538; dihydrolipoyl dehydrogenase: BurJV3_2648, BurJV3_3561; pyruvate dehydrogenase E2 component (dihydrolipoyllysine-residue acetyltransferase): BurJV3_3562.
* Succinate semialdehyde <=> Succinate. Succinate semialdehyde + NAD+ + H2O <=> Succinate + NADH + H+ (R00713, EC 1.2.1.16, 1.2.1.24). Catalysed by succinate-semialdehyde dehydrogenase / glutarate-semialdehyde dehydrogenase: BurJV3_1336; succinate-semialdehyde dehydrogenase: BurJV3_1882.
* Succinate semialdehyde <=> Succinate. Succinate semialdehyde + NADP+ + H2O <=> Succinate + NADPH + H+ (R00714, EC 1.2.1.16, 1.2.1.79). Catalysed by succinate-semialdehyde dehydrogenase / glutarate-semialdehyde dehydrogenase: BurJV3_1336; succinate-semialdehyde dehydrogenase: BurJV3_1882.
* L-Glutamate <=> L-Glutamine. 2 L-Glutamate + NADP+ <=> L-Glutamine + 2-Oxoglutarate + NADPH + H+ (R00114, EC 1.4.1.13). Catalysed by glutamate synthase (NADPH) large chain: BurJV3_0063; glutamate synthase (NADPH) small chain: BurJV3_0062.
* L-Glutamate <=> 2-Oxoglutarate. L-Glutamate + NAD+ + H2O <=> 2-Oxoglutarate + Ammonia + NADH + H+ (R00243, EC 1.4.1.2). Catalysed by glutamate dehydrogenase: BurJV3_2618.
* 2-Oxoglutarate <=> Succinyl-CoA. 2-Oxoglutarate + CoA + NAD+ <=> Succinyl-CoA + CO2 + NADH + H+ (R08549, EC 1.2.1.105). Catalysed by 2-oxoglutarate dehydrogenase E1 component: BurJV3_2646; dihydrolipoyl dehydrogenase: BurJV3_2648, BurJV3_3561; 2-oxoglutarate dehydrogenase E2 component (dihydrolipoamide succinyltransferase): BurJV3_2647.
* 4-Aminobutanoate <=> Succinate semialdehyde. 4-Aminobutanoate + 2-Oxoglutarate <=> Succinate semialdehyde + L-Glutamate (R01648, EC 2.6.1.19). Catalysed by 4-aminobutyrate aminotransferase / (S)-3-amino-2-methylpropionate transaminase / 5-aminovalerate transaminase: BurJV3_1171.
* L-Glutamate <=> L-Glutamyl-tRNA(Glu). tRNA(Glu) + L-Glutamate + ATP <=> L-Glutamyl-tRNA(Glu) + Diphosphate + AMP (R05578, EC 6.1.1.17). Catalysed by glutamyl-tRNA synthetase: BurJV3_1198.
* L-Glutamyl-tRNA(Glu) <=> (S)-4-Amino-5-oxopentanoate. L-Glutamyl-tRNA(Glu) + NADPH + H+ <=> (S)-4-Amino-5-oxopentanoate + tRNA(Glu) + NADP+ (R04109, EC 1.2.1.70). Catalysed by glutamyl-tRNA reductase: BurJV3_0732.
* (S)-4-Amino-5-oxopentanoate <=> 5-Aminolevulinate. 5-Aminolevulinate <=> (S)-4-Amino-5-oxopentanoate (R02272, EC 5.4.3.8). Catalysed by glutamate-1-semialdehyde 2,1-aminomutase: BurJV3_3319.
* 5-Aminolevulinate <=> Porphobilinogen. 2 5-Aminolevulinate <=> Porphobilinogen + 2 H2O (R00036, EC 4.2.1.24). Catalysed by porphobilinogen synthase: BurJV3_3906.
* Porphobilinogen <=> Hydroxymethylbilane. 4 Porphobilinogen + H2O <=> Hydroxymethylbilane + 4 Ammonia (R00084, EC 2.5.1.61). Catalysed by hydroxymethylbilane synthase: BurJV3_3572.
* Hydroxymethylbilane <=> Uroporphyrinogen III. Hydroxymethylbilane <=> Uroporphyrinogen III + H2O (R03165, EC 4.2.1.75). Catalysed by uroporphyrinogen-III synthase: BurJV3_0120.
* Uroporphyrinogen III <=> Precorrin 2. 2 S-Adenosyl-L-methionine + Uroporphyrinogen III <=> 2 S-Adenosyl-L-homocysteine + Precorrin 2 (R03194, EC 2.1.1.107). Catalysed by uroporphyrin-III C-methyltransferase: BurJV3_0119.
* Isocitrate <=> Glyoxylate. Isocitrate <=> Succinate + Glyoxylate (R00479, EC 4.1.3.1). Catalysed by isocitrate/methylisocitrate lyase: BurJV3_0185.
* Isocitrate <=> 2-Oxoglutarate. Isocitrate + NAD+ <=> 2-Oxoglutarate + CO2 + NADH + H+ (R00709, EC 1.1.1.41). Catalysed by isocitrate dehydrogenase (NAD+): BurJV3_0833.
* 3-Phospho-D-glycerate <=> 3-Phosphonooxypyruvate. 3-Phospho-D-glycerate + NAD+ <=> 3-Phosphonooxypyruvate + NADH + H+ (R01513, EC 1.1.1.95). Catalysed by D-3-phosphoglycerate dehydrogenase / 2-oxoglutarate reductase: BurJV3_1846.
* D-Fructose 6-phosphate <=> D-Fructose 1,6-bisphosphate. Diphosphate + D-Fructose 6-phosphate <=> Orthophosphate + D-Fructose 1,6-bisphosphate (R00764, EC 2.7.1.90). Catalysed by ATP-dependent phosphofructokinase / diphosphate-dependent phosphofructokinase: BurJV3_3336.
* D-Ribose 5-phosphate <=> 5-Phospho-alpha-D-ribose 1-diphosphate. ATP + D-Ribose 5-phosphate <=> AMP + 5-Phospho-alpha-D-ribose 1-diphosphate (R01049, EC 2.7.6.1). Catalysed by ribose-phosphate pyrophosphokinase: BurJV3_0736.
* L-Serine <=> 5,10-Methylenetetrahydromethanopterin. L-Serine + 5,6,7,8-Tetrahydromethanopterin <=> 5,10-Methylenetetrahydromethanopterin + Glycine + H2O (R09099, EC 2.1.2.1). Catalysed by glycine hydroxymethyltransferase: BurJV3_0586.
* 2-Phospho-D-glycerate <=> 3-Phospho-D-glycerate (R01518, EC 5.4.2.11). Catalysed by 2,3-bisphosphoglycerate-dependent phosphoglycerate mutase: BurJV3_1186.
* alpha-D-Glucose 6-phosphate <=> beta-D-Fructose 6-phosphate (R02740, EC 5.3.1.9). Catalysed by glucose-6-phosphate isomerase: BurJV3_1569.
* Homogentisate <=> 4-Maleylacetoacetate. Homogentisate + Oxygen <=> 4-Maleylacetoacetate (R02519, EC 1.13.11.5). Catalysed by homogentisate 1,2-dioxygenase: BurJV3_3771.
* 4-Maleylacetoacetate <=> 4-Fumarylacetoacetate (R03181, EC 5.2.1.2). Catalysed by maleylacetoacetate isomerase: BurJV3_0500.
* 3-Fumarylpyruvate <=> Fumarate + Pyruvate. 3-Fumarylpyruvate + H2O <=> Fumarate + Pyruvate (R01085, EC 3.7.1.20). Catalysed by fumarylpyruvate hydrolase: BurJV3_3226.
* Formate <=> CO2. Formate + NAD+ <=> H+ + CO2 + NADH (R00519, EC 1.17.1.9). Catalysed by formate dehydrogenase major subunit: BurJV3_3290, BurJV3_3291; formate dehydrogenase iron-sulfur subunit: BurJV3_3292; formate dehydrogenase subunit gamma: BurJV3_3293.
* S-(Hydroxymethyl)glutathione <=> S-Formylglutathione. S-(Hydroxymethyl)glutathione + NAD+ <=> S-Formylglutathione + NADH + H+ (R06983, EC 1.1.1.284). Catalysed by S-(hydroxymethyl)glutathione dehydrogenase / alcohol dehydrogenase: BurJV3_3425.
* S-Formylglutathione <=> Formate. S-Formylglutathione + H2O <=> Formate + Glutathione (R00527, EC 3.1.2.12). Catalysed by S-formylglutathione hydrolase: BurJV3_3423.
* D-Gluconic acid <=> 2-Keto-D-gluconic acid. D-Gluconic acid + NADP+ <=> 2-Keto-D-gluconic acid + NADPH + H+ (R01739, EC 1.1.1.215). Catalysed by glyoxylate/hydroxypyruvate/2-ketogluconate reductase: BurJV3_2881.
* D-Gluconic acid <=> 2-Keto-D-gluconic acid. D-Gluconic acid + FAD <=> 2-Keto-D-gluconic acid + FADH2 (R01741, EC 1.1.99.3). Catalysed by gluconate 2-dehydrogenase (acceptor) , cytochrome c subunit: BurJV3_1546.
* L-Aspartate 4-semialdehyde <=> (2S,4S)-4-Hydroxy-2,3,4,5-tetrahydrodipicolinate. L-Aspartate 4-semialdehyde + Pyruvate <=> (2S,4S)-4-Hydroxy-2,3,4,5-tetrahydrodipicolinate + H2O (R10147, EC 4.3.3.7). Catalysed by 4-hydroxy-tetrahydrodipicolinate synthase: BurJV3_1559, BurJV3_1785.
* 3-Hydroxypimeloyl-CoA <=> 3-Oxopimeloyl-CoA. 3-Hydroxypimeloyl-CoA + NAD+ <=> 3-Oxopimeloyl-CoA + NADH + H+ (R05305, EC 1.1.1.35). Catalysed by 3-hydroxyacyl-CoA dehydrogenase / enoyl-CoA hydratase / 3-hydroxybutyryl-CoA epimerase: BurJV3_3012; 3-hydroxyacyl-CoA dehydrogenase: BurJV3_1700.
* 3-Oxopimeloyl-CoA <=> Glutaryl-CoA. 3-Oxopimeloyl-CoA + CoA <=> Glutaryl-CoA + Acetyl-CoA (R05586, EC 2.3.1.16). Catalysed by acetyl-CoA acyltransferase: BurJV3_1699.
* Xanthine <=> Urate. Xanthine + NAD+ + H2O <=> Urate + NADH + H+ (R02103, EC 1.17.1.4). Catalysed by xanthine dehydrogenase YagR molybdenum-binding subunit: BurJV3_2040; xanthine dehydrogenase YagS FAD-binding subunit: BurJV3_2041; xanthine dehydrogenase YagT iron-sulfur-binding subunit: BurJV3_2042.
* Ammonia <=> L-Glutamine. ATP + L-Glutamate + Ammonia <=> ADP + Orthophosphate + L-Glutamine (R00253, EC 6.3.1.2). Catalysed by glutamine synthetase: BurJV3_0104, BurJV3_1331.
* Acrylic acid <=> Acrylamide. Acrylic acid + Ammonia <=> Acrylamide + H2O (R05551, EC 3.5.1.4). Catalysed by amidase: BurJV3_0792.
* 3'-Phosphoadenylyl sulfate <=> Adenylyl sulfate. 3'-Phosphoadenylyl sulfate + H2O <=> Adenylyl sulfate + Orthophosphate (R00508, EC 3.1.3.7). Catalysed by 3'(2'), 5'-bisphosphate nucleotidase: BurJV3_3107.
* O-Succinyl-L-homoserine + Hydrogen sulfide <=> L-Homocysteine + Succinate (R01288, EC 2.5.1.48). Catalysed by cystathionine gamma-synthase: BurJV3_3078.
* Thiosulfate <=> Sulfite. Thiosulfate + Cyanide ion <=> Sulfite + Thiocyanate (R01931, EC 2.8.1.1). Catalysed by thiosulfate/3-mercaptopyruvate sulfurtransferase: BurJV3_1310.
* D-Glucose 1-phosphate <=> UDP-glucose. UTP + D-Glucose 1-phosphate <=> Diphosphate + UDP-glucose (R00289, EC 2.7.7.9). Catalysed by UTP--glucose-1-phosphate uridylyltransferase: BurJV3_1698.
* UDP-glucose <=> UDP-glucuronate. UDP-glucose + H2O + 2 NAD+ <=> UDP-glucuronate + 2 NADH + 2 H+ (R00286, EC 1.1.1.22). Catalysed by UDPglucose 6-dehydrogenase: BurJV3_2631.
* (R)-Lactate <=> Pyruvate. (R)-Lactate + NAD+ <=> Pyruvate + NADH + H+ (R00704, EC 1.1.1.28). Catalysed by D-lactate dehydrogenase (quinone): BurJV3_2413; D-lactate dehydrogenase: BurJV3_1121.
* Ethanol <=> Acetaldehyde. Ethanol + NADP+ <=> Acetaldehyde + NADPH + H+ (R00746, EC 1.1.1.2). Catalysed by alcohol dehydrogenase (NADP+): BurJV3_3434.
* Ethanol <=> Acetaldehyde. Ethanol + NAD+ <=> Acetaldehyde + NADH + H+ (R00754, EC 1.1.1.1). Catalysed by S-(hydroxymethyl)glutathione dehydrogenase / alcohol dehydrogenase: BurJV3_3425; alcohol dehydrogenase, propanol-preferring: BurJV3_0027.
* D-Fructose 1-phosphate <=> Glycerone phosphate. D-Fructose 1-phosphate <=> Glycerone phosphate + D-Glyceraldehyde (R02568, EC 4.1.2.13). Catalysed by fructose-bisphosphate aldolase, class I: BurJV3_3242.
* D-Glucose 1-phosphate <=> alpha-D-Glucose. D-Glucose 1-phosphate + H2O <=> alpha-D-Glucose + Orthophosphate (R00947, EC 3.1.3.10). Catalysed by glucose-1-phosphatase: BurJV3_1225; glucose-1-phosphatase: BurJV3_3321.
* beta-D-Glucose <=> beta-D-Glucose 6-phosphate. ATP + beta-D-Glucose <=> ADP + beta-D-Glucose 6-phosphate (R01600, EC 2.7.1.2). Catalysed by glucokinase: BurJV3_1578, BurJV3_1824, BurJV3_3468.
* alpha-D-Glucose <=> alpha-D-Glucose 6-phosphate. ATP + alpha-D-Glucose <=> ADP + alpha-D-Glucose 6-phosphate (R01786, EC 2.7.1.2). Catalysed by glucokinase: BurJV3_1578, BurJV3_1824, BurJV3_3468.
* D-Glucose 1-phosphate <=> alpha-D-Glucose 6-phosphate (R00959, EC 5.4.2.2). Catalysed by phosphomannomutase / phosphoglucomutase: BurJV3_0314, BurJV3_0529.
* Butanoyl-CoA <=> Crotonoyl-CoA. Butanoyl-CoA + NAD+ <=> Crotonoyl-CoA + NADH + H+ (R01171, EC 1.3.1.44). Catalysed by enoyl-[acyl-carrier protein] reductase / trans-2-enoyl-CoA reductase (NAD+): BurJV3_1663.
* Pyridoxamine <=> Pyridoxal. Pyridoxamine + H2O + Oxygen <=> Pyridoxal + Ammonia + Hydrogen peroxide (R01710, EC 1.4.3.5). Catalysed by pyridoxamine 5'-phosphate oxidase: BurJV3_3061.
* Pyridoxine <=> Pyridoxal. Pyridoxine + Oxygen <=> Pyridoxal + Hydrogen peroxide (R01711, EC 1.4.3.5). Catalysed by pyridoxamine 5'-phosphate oxidase: BurJV3_3061.
* L-Homoserine <=> O-Phospho-L-homoserine. ATP + L-Homoserine <=> ADP + O-Phospho-L-homoserine (R01771, EC 2.7.1.39). Catalysed by homoserine kinase: BurJV3_1808.
* O-Phospho-L-homoserine <=> L-Threonine. O-Phospho-L-homoserine + H2O <=> L-Threonine + Orthophosphate (R01466, EC 4.2.3.1). Catalysed by threonine synthase: BurJV3_1809.
* L-Homoserine <=> L-Aspartate 4-semialdehyde. L-Homoserine + NAD+ <=> L-Aspartate 4-semialdehyde + NADH + H+ (R01773, EC 1.1.1.3). Catalysed by homoserine dehydrogenase: BurJV3_3077; bifunctional aspartokinase / homoserine dehydrogenase 1: BurJV3_1807.
* L-Homoserine <=> L-Aspartate 4-semialdehyde. L-Homoserine + NADP+ <=> L-Aspartate 4-semialdehyde + NADPH + H+ (R01775, EC 1.1.1.3). Catalysed by homoserine dehydrogenase: BurJV3_3077; bifunctional aspartokinase / homoserine dehydrogenase 1: BurJV3_1807.
* L-Homoserine <=> O-Succinyl-L-homoserine. Succinyl-CoA + L-Homoserine <=> CoA + O-Succinyl-L-homoserine (R01777, EC 2.3.1.46). Catalysed by homoserine O-acetyltransferase/O-succinyltransferase: BurJV3_2724, BurJV3_3079.
* N-Succinyl-LL-2,6-diaminoheptanedioate <=> LL-2,6-Diaminoheptanedioate. N-Succinyl-LL-2,6-diaminoheptanedioate + H2O <=> Succinate + LL-2,6-Diaminoheptanedioate (R02734, EC 3.5.1.18). Catalysed by succinyl-diaminopimelate desuccinylase: BurJV3_1268.
* LL-2,6-Diaminoheptanedioate <=> meso-2,6-Diaminoheptanedioate (R02735, EC 5.1.1.7). Catalysed by diaminopimelate epimerase: BurJV3_3517.
* meso-2,6-Diaminoheptanedioate <=> L-Lysine. meso-2,6-Diaminoheptanedioate <=> L-Lysine + CO2 (R00451, EC 4.1.1.20). Catalysed by bifunctional diaminopimelate decarboxylase / aspartate kinase: BurJV3_1005.
* D-Fructose <=> D-Fructose 1-phosphate. Protein N(pi)-phospho-L-histidine + D-Fructose <=> Protein histidine + D-Fructose 1-phosphate (R03232, EC 2.7.1.202). Catalysed by fructose PTS system EIIBC or EIIC component: BurJV3_2060.
* 3-Hydroxy-3-(4-methylpent-3-en-1-yl)glutaryl-CoA <=> 7-Methyl-3-oxo-6-octenoyl-CoA. 3-Hydroxy-3-(4-methylpent-3-en-1-yl)glutaryl-CoA <=> 7-Methyl-3-oxo-6-octenoyl-CoA + Acetate (R08090, EC 4.1.3.4). Catalysed by hydroxymethylglutaryl-CoA lyase: BurJV3_1859.
* 7-Methyl-3-oxo-6-octenoyl-CoA <=> 5-Methylhex-4-enoyl-CoA + Acetyl-CoA. 7-Methyl-3-oxo-6-octenoyl-CoA + CoA <=> 5-Methylhex-4-enoyl-CoA + Acetyl-CoA (R08091, EC 2.3.1.16). Catalysed by acetyl-CoA acyltransferase: BurJV3_1699.
* (2E)-5-Methylhexa-2,4-dienoyl-CoA <=> 3-Hydroxy-5-methylhex-4-enoyl-CoA. (2E)-5-Methylhexa-2,4-dienoyl-CoA + H2O <=> 3-Hydroxy-5-methylhex-4-enoyl-CoA (R08093, EC 4.2.1.17). Catalysed by 3-hydroxyacyl-CoA dehydrogenase / enoyl-CoA hydratase / 3-hydroxybutyryl-CoA epimerase: BurJV3_3012.
* 3-Hydroxy-5-methylhex-4-enoyl-CoA <=> 5-Methyl-3-oxo-4-hexenoyl-CoA. 3-Hydroxy-5-methylhex-4-enoyl-CoA + NAD+ <=> 5-Methyl-3-oxo-4-hexenoyl-CoA + NADH + H+ (R08094, EC 1.1.1.35). Catalysed by 3-hydroxyacyl-CoA dehydrogenase / enoyl-CoA hydratase / 3-hydroxybutyryl-CoA epimerase: BurJV3_3012.
* 5-Methyl-3-oxo-4-hexenoyl-CoA <=> 3-Methylcrotonyl-CoA. 5-Methyl-3-oxo-4-hexenoyl-CoA + CoA <=> 3-Methylcrotonyl-CoA + Acetyl-CoA (R08095, EC 2.3.1.16). Catalysed by acetyl-CoA acyltransferase: BurJV3_1699.
* O-Phospho-L-serine <=> 3-Phosphonooxypyruvate. O-Phospho-L-serine + 2-Oxoglutarate <=> 3-Phosphonooxypyruvate + L-Glutamate (R04173, EC 2.6.1.52). Catalysed by phosphoserine aminotransferase: BurJV3_2553.
* 2,3,4,5-Tetrahydrodipicolinate <=> (2S,4S)-4-Hydroxy-2,3,4,5-tetrahydrodipicolinate. 2,3,4,5-Tetrahydrodipicolinate + NAD+ + H2O <=> (2S,4S)-4-Hydroxy-2,3,4,5-tetrahydrodipicolinate + NADH + H+ (R04198, EC 1.17.1.8). Catalysed by 4-hydroxy-tetrahydrodipicolinate reductase: BurJV3_1869.
* 2,3,4,5-Tetrahydrodipicolinate <=> (2S,4S)-4-Hydroxy-2,3,4,5-tetrahydrodipicolinate. 2,3,4,5-Tetrahydrodipicolinate + NADP+ + H2O <=> (2S,4S)-4-Hydroxy-2,3,4,5-tetrahydrodipicolinate + NADPH + H+ (R04199, EC 1.17.1.8). Catalysed by 4-hydroxy-tetrahydrodipicolinate reductase: BurJV3_1869.
* 2,3,4,5-Tetrahydrodipicolinate <=> N-Succinyl-2-L-amino-6-oxoheptanedioate. Succinyl-CoA + 2,3,4,5-Tetrahydrodipicolinate + H2O <=> CoA + N-Succinyl-2-L-amino-6-oxoheptanedioate (R04365, EC 2.3.1.117). Catalysed by 2,3,4,5-tetrahydropyridine-2,6-dicarboxylate N-succinyltransferase: BurJV3_1265.
* N-Succinyl-LL-2,6-diaminoheptanedioate <=> N-Succinyl-2-L-amino-6-oxoheptanedioate. N-Succinyl-LL-2,6-diaminoheptanedioate + 2-Oxoglutarate <=> N-Succinyl-2-L-amino-6-oxoheptanedioate + L-Glutamate (R04475, EC 2.6.1.17). Catalysed by acetylornithine/N-succinyldiaminopimelate aminotransferase: BurJV3_3322.
* trans-3-Chloro-2-propene-1-ol <=> trans-3-Chloroallyl aldehyde. trans-3-Chloro-2-propene-1-ol + NAD+ <=> trans-3-Chloroallyl aldehyde + NADH + H+ (R05233, EC 1.1.1.1). Catalysed by S-(hydroxymethyl)glutathione dehydrogenase / alcohol dehydrogenase: BurJV3_3425; alcohol dehydrogenase, propanol-preferring: BurJV3_0027.
* cis-3-Chloro-2-propene-1-ol <=> cis-3-Chloroallyl aldehyde. cis-3-Chloro-2-propene-1-ol + NAD+ <=> cis-3-Chloroallyl aldehyde + NADH + H+ (R05234, EC 1.1.1.1). Catalysed by S-(hydroxymethyl)glutathione dehydrogenase / alcohol dehydrogenase: BurJV3_3425; alcohol dehydrogenase, propanol-preferring: BurJV3_0027.
* Benzoylacetyl-CoA <=> Benzoyl-CoA. Benzoylacetyl-CoA + CoA <=> Benzoyl-CoA + Acetyl-CoA (R05506, EC 2.3.1.16). Catalysed by acetyl-CoA acyltransferase: BurJV3_1699.
* Phenylpropanoate <=> cis-3-(Carboxy-ethyl)-3,5-cyclo-hexadiene-1,2-diol. Phenylpropanoate + Oxygen + NADH + H+ <=> cis-3-(Carboxy-ethyl)-3,5-cyclo-hexadiene-1,2-diol + NAD+ (R06782, EC 1.14.12.19). Catalysed by 3-phenylpropionate/trans-cinnamate dioxygenase ferredoxin component: BurJV3_0988.
* 1-Hydroxymethylnaphthalene <=> 1-Naphthaldehyde. 1-Hydroxymethylnaphthalene + NAD+ <=> 1-Naphthaldehyde + NADH + H+ (R06917, EC 1.1.1.1). Catalysed by S-(hydroxymethyl)glutathione dehydrogenase / alcohol dehydrogenase: BurJV3_3425; alcohol dehydrogenase, propanol-preferring: BurJV3_0027.
* (2-Naphthyl)methanol <=> 2-Naphthaldehyde. (2-Naphthyl)methanol + NAD+ <=> 2-Naphthaldehyde + NADH + H+ (R06927, EC 1.1.1.1). Catalysed by S-(hydroxymethyl)glutathione dehydrogenase / alcohol dehydrogenase: BurJV3_3425; alcohol dehydrogenase, propanol-preferring: BurJV3_0027.
* 2-Phenylacetamide <=> Phenylacetic acid. 2-Phenylacetamide + H2O <=> Phenylacetic acid + Ammonia (R02540, EC 3.5.1.4). Catalysed by amidase: BurJV3_0792.
* Benzamide <=> Benzoate. Benzamide + H2O <=> Benzoate + Ammonia (R05590, EC 3.5.1.4). Catalysed by amidase: BurJV3_0792.
* Trinitrotoluene <=> 4-Hydroxylamino-2,6-dinitrotoluene. Trinitrotoluene + 2 NADPH + 2 H+ <=> 4-Hydroxylamino-2,6-dinitrotoluene + 2 NADP+ + H2O (R08014, EC 1.-.-.-). Catalysed by N-ethylmaleimide reductase: BurJV3_2486, BurJV3_3429.
* Trinitrotoluene <=> 4-Hydroxylamino-2,6-dinitrotoluene. Trinitrotoluene + 2 NADH + 2 H+ <=> 4-Hydroxylamino-2,6-dinitrotoluene + 2 NAD+ + H2O (R08017, EC 1.-.-.-). Catalysed by N-ethylmaleimide reductase: BurJV3_2486, BurJV3_3429.
* Trinitrotoluene <=> 2-Hydroxylamino-4,6-dinitrotoluene. Trinitrotoluene + 2 NADH + 2 H+ <=> 2-Hydroxylamino-4,6-dinitrotoluene + 2 NAD+ + H2O (R08042, EC 1.-.-.-). Catalysed by N-ethylmaleimide reductase: BurJV3_2486, BurJV3_3429.
* Links (R)-(+)-Citronellal and Citronellate. (R)-(+)-Citronellal + NAD+ + H2O <=> Citronellate + NADH + H+ (R08087, EC 1.2.1.-). Catalysed by citronellol/citronellal dehydrogenase: BurJV3_3326.
* Links (S)-(-)-Citronellal and Citronellate. (S)-(-)-Citronellal + NAD+ + H2O <=> Citronellate + NADH + H+ (R08096, EC 1.2.1.-). Catalysed by citronellol/citronellal dehydrogenase: BurJV3_3326.
* (R)-Lactate <=> Methylglyoxal. (R)-Lactate <=> Methylglyoxal + H2O (R09796, EC 4.2.1.130). Catalysed by D-lactate dehydratase / protein deglycase: BurJV3_1624.
* Links beta-Citronellol and (R)-(+)-Citronellal. beta-Citronellol + NAD+ <=> (R)-(+)-Citronellal + NADH + H+ (R10125, EC 1.1.1.-). Catalysed by citronellol/citronellal dehydrogenase: BurJV3_3326.
* Links (-)-Citronellol and (S)-(-)-Citronellal. (-)-Citronellol + NAD+ <=> (S)-(-)-Citronellal + NADH + H+ (R10126, EC 1.1.1.-). Catalysed by citronellol/citronellal dehydrogenase: BurJV3_3326.
* Methanesulfonic acid <=> Sulfite. Methanesulfonic acid + Reduced FMN + Oxygen <=> FMN + Sulfite + H2O + Formaldehyde (R10206, EC 1.14.14.34, 1.14.14.5). Catalysed by FMN reductase: BurJV3_1740, BurJV3_2082.
* 3,24-Dioxocholest-4-en-26-oyl-CoA <=> 3-Oxochol-4-en-24-oyl-CoA. 3,24-Dioxocholest-4-en-26-oyl-CoA + CoA <=> 3-Oxochol-4-en-24-oyl-CoA + Propanoyl-CoA (R13467, EC 2.3.1.16). Catalysed by acetyl-CoA acyltransferase: BurJV3_1699.
* 3,22-Dioxochol-4-en-24-oyl-CoA <=> 3-Oxopregnene-20-carboxyl-CoA. 3,22-Dioxochol-4-en-24-oyl-CoA + CoA <=> 3-Oxopregnene-20-carboxyl-CoA + Acetyl-CoA (R13471, EC 2.3.1.16). Catalysed by acetyl-CoA acyltransferase: BurJV3_1699.
* 3-[(3aS,4S,5R,7aS)-5-Hydroxy-7a-methyl-1-oxooctahydro-1H-inden-4-yl]-3-oxopropanoyl-CoA <=> (3aS,4S,5R,7aS)-5-Hydroxy-7a-methyl-1-oxooctahydro-1H-indene-4-carboxyl-CoA + Acetyl-CoA. 3-[(3aS,4S,5R,7aS)-5-Hydroxy-7a-methyl-1-oxooctahydro-1H-inden-4-yl]-3-oxopropanoyl-CoA + CoA <=> (3aS,4S,5R,7aS)-5-Hydroxy-7a-methyl-1-oxooctahydro-1H-indene-4-carboxyl-CoA + Acetyl-CoA (R13479, EC 2.3.1.16). Catalysed by acetyl-CoA acyltransferase: BurJV3_1699.
* 9-Carboxy-6-methyl-3,7-dioxononanoyl-CoA <=> 7-Carboxy-4-methyl-5-oxoheptanoyl-CoA. 9-Carboxy-6-methyl-3,7-dioxononanoyl-CoA + CoA <=> 7-Carboxy-4-methyl-5-oxoheptanoyl-CoA + Acetyl-CoA (R13483, EC 2.3.1.16). Catalysed by acetyl-CoA acyltransferase: BurJV3_1699.

## Modules complete in this genome
* Pentose phosphate pathway, oxidative phase, glucose-6P => ribulose-5P (M00006)
* Pentose phosphate pathway, non-oxidative phase, fructose-6P => ribose-5P (M00007)
* Entner-Doudoroff pathway, glucose-6P => glyceraldehyde-3P + pyruvate (M00008)
* CAM (Crassulacean acid metabolism), dark (M00168)
* Methylcitrate cycle (M00982)
